Cardiolipin Biosynthesis CL(i-12:0/16:0/a-17:0/19:0) (SMP0686108)

Organism: Rattus norvegicus
Category: Metabolite Pathway / Metabolic
Propagated by homology from SMP0235262

Description
Cardiolipin (CL) is an important component of the inner mitochondrial membrane where it constitutes about 20% of the total lipid composition. It is essential for the optimal function of numerous enzymes that are involved in mitochondrial energy metabolism (Wikipedia). Cardiolipin biosynthesis occurs mainly in the mitochondria, but there also exists an alternative synthesis route for CDP-diacylglycerol that takes place in the endoplasmic reticulum. This second route may supplement this pathway. All membrane-localized enzymes are coloured dark green in the image. First, dihydroxyacetone phosphate (or glycerone phosphate) from glycolysis is used by the cytosolic enzyme glycerol-3-phosphate dehydrogenase [NAD(+)] to synthesize sn-glycerol 3-phosphate. Second, the mitochondrial outer membrane enzyme glycerol-3-phosphate acyltransferase esterifies an acyl-group to the sn-1 position of sn-glycerol 3-phosphate to form 1-acyl-sn-glycerol 3-phosphate (lysophosphatidic acid or LPA). Third, the enzyme 1-acyl-sn-glycerol-3-phosphate acyltransferase converts LPA into phosphatidic acid (PA or 1,2-diacyl-sn-glycerol 3-phosphate) by esterifying an acyl-group to the sn-2 position of the glycerol backbone. PA is then transferred to the inner mitochondrial membrane to continue cardiolipin synthesis. Fourth, magnesium-dependent phosphatidate cytidylyltransferase catalyzes the conversion of PA into CDP-diacylglycerol. Fifth, CDP-diacylglycerol--glycerol-3-phosphate 3-phosphatidyltransferase synthesizes phosphatidylglycerophosphate (PGP). Sixth, phosphatidylglycerophosphatase and protein-tyrosine phosphatase dephosphorylates PGP to form phosphatidylglycerol (PG). Last, cardiolipin synthase catalyzes the synthesis of cardiolipin by transferring a phosphatidyl group from a second CDP-diacylglycerol to PG. It requires a divalent metal cation cofactor.

References
PMID 15057822, PMID 22673903, PMID 15489334, PMID 15632090